# Sulfur metabolism - Microbacterium sp. CGR1
KEGG pathway mim00920
Organism: Microbacterium sp. CGR1 (Prokaryotes > Bacteria > Actinomycetota > Microbacterium)
The steps and any description are KEGG's general ones. This genome's genes are matched to them by orthology.
Class: Metabolism > Energy metabolism

Cysteine biosynthesis, serine => cysteine (module M00021, complete in this genome):
(1) L-Serine => O-Acetyl-L-serine. L-Serine + Acetyl-CoA <=> O-Acetyl-L-serine + CoA (R00586, EC 2.3.1.30). Catalysed by serine O-acetyltransferase: AKG07_02145.
(2) O-Acetyl-L-serine + Hydrogen sulfide => L-Cysteine. O-Acetyl-L-serine + Hydrogen sulfide <=> L-Cysteine + Acetate (R00897, EC 2.5.1.47). Catalysed by cysteine synthase: AKG07_02150.

Further reactions:
  O-Succinyl-L-homoserine + Hydrogen sulfide => Succinate + L-Homocysteine. O-Succinyl-L-homoserine + Hydrogen sulfide <=> L-Homocysteine + Succinate (R01288, EC 2.5.1.48). Catalysed by cystathionine gamma-synthase: AKG07_08205.
  Thiosulfate => Sulfite. Thiosulfate + Cyanide ion <=> Sulfite + Thiocyanate (R01931, EC 2.8.1.1). Catalysed by thiosulfate/3-mercaptopyruvate sulfurtransferase: AKG07_04315, AKG07_12130; thiosulfate sulfurtransferase: AKG07_14350.
  L-Homoserine => O-Succinyl-L-homoserine. Succinyl-CoA + L-Homoserine <=> CoA + O-Succinyl-L-homoserine (R01777, EC 2.3.1.46). Catalysed by homoserine O-acetyltransferase/O-succinyltransferase: AKG07_01765.
  Alkanesulfonate => Sulfite. Alkanesulfonate + Reduced FMN + Oxygen <=> Aldehyde + FMN + Sulfite + H2O (R07210, EC 1.14.14.5). Catalysed by FMN reductase: AKG07_02495, AKG07_07285.
  Methanesulfonic acid => Sulfite. Methanesulfonic acid + Reduced FMN + Oxygen <=> FMN + Sulfite + H2O + Formaldehyde (R10206, EC 1.14.14.34, 1.14.14.5). Catalysed by FMN reductase: AKG07_02495, AKG07_07285.

Other genes on the map:
  AKG07_05965: ABC transporter substrate-binding protein [K15553]
  AKG07_05960: nitrate ABC transporter permease [K15554]
  AKG07_05970: ABC transporter [K15555; EC 7.6.2.14]

Modules complete in this genome:
  Cysteine biosynthesis, serine => cysteine (M00021)
